Cardiolipin Biosynthesis CL(12:0/i-18:0/25:0/25:0) (SMP0194624)

Organism: Homo sapiens
Category: Metabolite Pathway / Metabolic

Summary:
Cardiolipin (CL) is an important component of the inner mitochondrial membrane where it constitutes about 20% of the total lipid composition. It is essential for the optimal function of numerous enzymes that are involved in mitochondrial energy metabolism (Wikipedia). Cardiolipin biosynthesis occurs mainly in the mitochondria, but there also exists an alternative synthesis route for CDP-diacylglycerol that takes place in the endoplasmic reticulum. This second route may supplement this pathway. All membrane-localized enzymes are coloured dark green in the image. First, dihydroxyacetone phosphate (or glycerone phosphate) from glycolysis is used by the cytosolic enzyme glycerol-3-phosphate dehydrogenase [NAD(+)] to synthesize sn-glycerol 3-phosphate. Second, the mitochondrial outer membrane enzyme glycerol-3-phosphate acyltransferase esterifies an acyl-group to the sn-1 position of sn-glycerol 3-phosphate to form 1-acyl-sn-glycerol 3-phosphate (lysophosphatidic acid or LPA). Third, the enzyme 1-acyl-sn-glycerol-3-phosphate acyltransferase converts LPA into phosphatidic acid (PA or 1,2-diacyl-sn-glycerol 3-phosphate) by esterifying an acyl-group to the sn-2 position of the glycerol backbone. PA is then transferred to the inner mitochondrial membrane to continue cardiolipin synthesis. Fourth, magnesium-dependent phosphatidate cytidylyltransferase catalyzes the conversion of PA into CDP-diacylglycerol. Fifth, CDP-diacylglycerol--glycerol-3-phosphate 3-phosphatidyltransferase synthesizes phosphatidylglycerophosphate (PGP). Sixth, phosphatidylglycerophosphatase and protein-tyrosine phosphatase dephosphorylates PGP to form phosphatidylglycerol (PG). Last, cardiolipin synthase catalyzes the synthesis of cardiolipin by transferring a phosphatidyl group from a second CDP-diacylglycerol to PG. It requires a divalent metal cation cofactor.

Proteins:
Glycerol-3-phosphate dehydrogenase [NAD(+)], cytoplasmic (GPD1, P21695); 1-Acyl-sn-glycerol-3-phosphate acyltransferase epsilon (AGPAT5, Q9NUQ2); Phosphatidate cytidylyltransferase 2 (CDS2, O95674); CDP-diacylglycerol--glycerol-3-phosphate 3-phosphatidyltransferase, mitochondrial (PGS1, Q32NB8); Phosphatidylglycerophosphatase and protein-tyrosine phosphatase 1 (PTPMT1, Q8WUK0); Cardiolipin synthase (CRLS1, Q9UJA2); Glycerol-3-phosphate acyltransferase

Genes in the diagram:
GPAM

Metabolites:
CDP-DG(25:0/25:0); Coenzyme A; Cytidine monophosphate; Cytidine triphosphate; Dihydroxyacetone phosphate; Glycerol 3-phosphate; Hydrogen Ion; Isooctadecanoyl-CoA; Lauroyl-CoA; LysoPA(12:0/0:0); NAD; NADH; PG(16:0/16:0); Phosphate; Pyrophosphate; Water

Reactions among these elements:
1. Dihydroxyacetone phosphate + NADH => Glycerol 3-phosphate + NAD; enzyme: Glycerol-3-phosphate dehydrogenase [NAD(+)], cytoplasmic (GPD1)
2. Lauroyl-CoA + Glycerol 3-phosphate => Coenzyme A + LysoPA(12:0/0:0); enzyme: Glycerol-3-phosphate acyltransferase (GPAM), glycerol-3-phosphate acyltransferase

References:
PMID 16678169, PMID 21173190, PMID 22409430, PMID 18238778, PMID 16460752, PMID 24549054, PMID 7772607, PMID 14702039, PMID 17974005